Vitamin B6 metabolism in Basilea psittacipulmonis DSM 24701
Subsystem of KBase model GCF_000743945.1, a genome-scale metabolic model of Basilea psittacipulmonis DSM 24701. It holds 8 reactions and 6 genes.
The model file names no subsystems; reactions are grouped by the subsystem or pathway that their identifiers have in BiGG, VMH, KEGG or MetaCyc, so a group may be only a fragment of its pathway.

1. pyridoxine 5'-phosphate synthase, EC 2.6.99.2
   1-deoxy-D-xylulose5-phosphate + 3-Amino-2-oxopropyl phosphate → 2 H2O + Phosphate + H+ + Pyridoxine phosphate  (cytosol)
   Genes: IX83_RS05130

2. Pyridoxine 5-phosphate:oxygen oxidoreductase (deaminating), EC 1.4.3.5
   O2 + Pyridoxine phosphate → Pyridoxal phosphate + H2O2  (cytosol)
   Genes: IX83_RS07360

3. D-erythrose 4-phosphate:NAD+ oxidoreductase, EC 1.2.1.72
   H2O + NAD + D-Erythrose4-phosphate → NADH + 2 H+ + 4-Phosphoerythronate  (cytosol)
   Genes: IX83_RS03470

4. Pyridoxamine-5'-phosphate:oxygen oxidoreductase (deaminating), EC 1.4.3.5
   H2O + O2 + Pyridoxamine phosphate → NH3 + Pyridoxal phosphate + H2O2  (cytosol)
   Genes: IX83_RS07360

5. NAD-dependent threonine 4-phosphate dehydrogenase, EC 1.1.1.262
   NAD + 4-(Phosphonooxy)-threonine ⇌ NADH + H+ + 2-Amino-3-oxo-4-phosphonooxybutyrate  (cytosol)
   Genes: IX83_RS07295

6. O-Phospho-4-hydroxy-L-threonine phospho-lyase (adding water), EC 4.2.3.1
   H2O + 4-(Phosphonooxy)-threonine → Phosphate + 4-Hydroxy-L-threonine  (cytosol)
   Genes: IX83_RS05055

7. O-Phospho-4-hydroxy-L-threonine:2-oxoglutarate aminotransferase, EC 2.6.1.52
   2-Oxoglutarate + 4-(Phosphonooxy)-threonine ⇌ L-Glutamate + 2-Oxo-3-hydroxy-4-phosphobutanoate  (cytosol)
   Genes: IX83_RS05765

8. Pyridoxal 5-phosphate synthase
   L-Glutamine + Glyceraldehyde3-phosphate + D-Ribulose5-phosphate → 3 H2O + Phosphate + Pyridoxal phosphate + L-Glutamate + H+  (cytosol)

Genes: IX83_RS05130, IX83_RS03470, IX83_RS07360, IX83_RS07295, IX83_RS05055, IX83_RS05765